Pentose phosphate pathway in an organism or community that the file does not name
Subsystem of SRR9275141.asm1 (Gibbons-Lab/2021_microbiome_course_data), a genome-scale metabolic model of an organism or community that the file does not name. It holds 14 reactions and 12 genes.
The model file names no subsystems; reactions are grouped by the subsystem or pathway that their identifiers have in BiGG, VMH, KEGG or MetaCyc, so a group may be only a fragment of its pathway.

1. Sedoheptulose 1,7-bisphosphate D-glyceraldehyde-3-phosphate-lyase, EC 4.1.2.13
   Sedoheptulose 1,7-bisphosphate <=> Dihydroxyacetone phosphate + D-Erythrose 4-phosphate  (cytosol)
   Genes: k141_60_73

2. Transaldolase, EC 2.2.1.2
   Glyceraldehyde 3-phosphate + Sedoheptulose 7-phosphate <=> D-Erythrose 4-phosphate + D-Fructose 6-phosphate  (cytosol)
   Genes: k141_20_7

3. Transketolase, EC 2.2.1.1
   D-Erythrose 4-phosphate + D-Xylulose 5-phosphate <=> D-Fructose 6-phosphate + Glyceraldehyde 3-phosphate  (cytosol)
   Genes: k141_20_6

4. Transketolase, EC 2.2.1.1
   Alpha-D-Ribose 5-phosphate + D-Xylulose 5-phosphate <=> Glyceraldehyde 3-phosphate + Sedoheptulose 7-phosphate  (cytosol)
   Genes: k141_20_6

5. Glucose 6-phosphate dehydrogenase, EC 1.1.1.363, 1.1.1.49
   D-Glucose 6-phosphate + NADP+ <=> 6-phospho-D-glucono-1,5-lactone + H+ + NADPH  (cytosol)
   Genes: k141_45_20

6. 6-phosphogluconolactonase, EC 3.1.1.31
   6-phospho-D-glucono-1,5-lactone + H2O => 6-Phospho-D-gluconate + H+  (cytosol)
   Genes: k141_26_105 or k141_45_18 or k141_45_20

7. 6-phosphogluconate dehydratase, EC 4.2.1.12
   6-Phospho-D-gluconate => 2-Dehydro-3-deoxy-D-gluconate 6-phosphate + H2O  (cytosol)
   Genes: k141_59_61

8. 2-dehydro-3-deoxy-phosphogluconate aldolase, EC 4.1.2.14, 4.1.2.55
   2-Dehydro-3-deoxy-D-gluconate 6-phosphate => Glyceraldehyde 3-phosphate + Pyruvate  (cytosol)

9. Phosphogluconate dehydrogenase, EC 1.1.1.351, 1.1.1.44
   6-Phospho-D-gluconate + NADP+ => CO2 + NADPH + D-Ribulose 5-phosphate  (cytosol)
   Genes: k141_45_17

10. Ribulose 5-phosphate 3-epimerase, EC 5.1.3.1
   D-Ribulose 5-phosphate <=> D-Xylulose 5-phosphate  (cytosol)
   Genes: k141_42_204

11. Phosphoketolase (xylulose-5-phosphate utilizing)
   Phosphate + D-Xylulose 5-phosphate => Acetyl phosphate + Glyceraldehyde 3-phosphate + H2O  (cytosol)
   Genes: k141_36_120

12. Ribose-5-phosphate isomerase, EC 5.3.1.6
   Alpha-D-Ribose 5-phosphate <=> D-Ribulose 5-phosphate  (cytosol)
   Genes: k141_31_6

13. Glucose 6 phosphate isomerase, EC 5.1.3.15, 5.3.1.9
   D-Glucose 6-phosphate <=> Beta D glucose 6 phosphate  (cytosol)
   Genes: k141_5_31

14. Beta-D-Glucose-6-phosphate NADP+ 1-oxoreductase, EC 1.1.1.363, 1.1.1.49
   Beta D glucose 6 phosphate + NADP+ => 6-phospho-D-glucono-1,5-lactone + H+ + NADPH  (cytosol)
   Genes: k141_45_20

Genes: k141_59_61, k141_60_73, k141_45_20, k141_5_31, k141_45_17, k141_26_105, k141_45_18, k141_36_120, k141_42_204, k141_31_6, k141_20_7, k141_20_6